combinedModel (diCenzo-Lab/011_2023_Soybean_FBA): Reactions with no subsystem (part 2 of 10)
Organism: an organism or community that the file does not name
1476 reactions and 5198 genes.

120. Leave R ASPARAGINE--TRNA-LIGASE-RXN c
   Leave_MNXM147 + Leave_MNXM1 + Leave_MNXM3 + Leave_MNXM90665 -> Leave_MNXM11 + Leave_MNXM14 + Leave_MNXM163775  (cytosol)
   Genes: Leave_GN7V-44784 or Leave_GN7V-46430 or Leave_GN7V-50064 or Leave_GN7V-50844 or Leave_GN7V-53892 or Leave_GN7V-56730 or Leave_GN7V-60809

121. Leave R ASPARTATE--TRNA-LIGASE-RXN c
   Leave_MNXM1 + Leave_MNXM3 + Leave_MNXM42 + Leave_MNXM90752 -> Leave_MNXM11 + Leave_MNXM14 + Leave_MNXM167414  (cytosol)
   Genes: Leave_GN7V-41292 or Leave_GN7V-41484 or Leave_GN7V-45004 or Leave_GN7V-53358

122. Leave R CYSTEINE--TRNA-LIGASE-RXN c
   Leave_MNXM162355 + Leave_MNXM1 + Leave_MNXM3 + Leave_MNXM55 -> Leave_MNXM11 + Leave_MNXM14 + Leave_MNXM90012  (cytosol)
   Genes: Leave_GN7V-43326 or Leave_GN7V-44131 or Leave_GN7V-44973 or Leave_GN7V-52360 or Leave_GN7V-55541

123. Leave R DCMP-DEAMINASE-RXN c
   Leave_MNXM1 + Leave_MNXM266 + Leave_MNXM2 -> Leave_MNXM15 + Leave_MNXM234  (cytosol)
   Genes: Leave_GN7V-48991 or Leave_GN7V-53292

124. Leave R FADSYN-RXN c
   Leave_MNXM119 + Leave_MNXM1 + Leave_MNXM3 -> Leave_MNXM11 + Leave_MNXM33  (cytosol)
   Genes: Leave_GN7V-49475 or Leave_GN7V-59117 or Leave_GN7V-61020 or Leave_GN7V-62896

125. Leave R GLURS-RXN c
   Leave_MNXM1 + Leave_MNXM3 + Leave_MNXM89557 + Leave_MNXM90886 -> Leave_MNXM11 + Leave_MNXM14 + Leave_MNXM164670  (cytosol)
   Genes: Leave_GN7V-66667 or Leave_GN7V-40866 or Leave_GN7V-41380 or Leave_GN7V-50443 or Leave_GN7V-52622 or Leave_GN7V-61448

126. Leave R GLUTDECARBOX-RXN c
   Leave_MNXM1 + Leave_MNXM89557 -> Leave_MNXM13 + Leave_MNXM192  (cytosol)
   Genes: Leave_GN7V-47392 or Leave_GN7V-49994 or Leave_GN7V-51444 or Leave_GN7V-55649 or Leave_GN7V-57198 or Leave_GN7V-57590 or Leave_GN7V-59891 or Leave_GN7V-60531 or Leave_GN7V-62013 or Leave_GN7V-63409

127. Leave R GLYCINE--TRNA-LIGASE-RXN c
   Leave_MNXM1 + Leave_MNXM29 + Leave_MNXM3 + Leave_MNXM90340 -> Leave_MNXM11 + Leave_MNXM14 + Leave_MNXM162943  (cytosol)
   Genes: Leave_GN7V-50397 or Leave_GN7V-50708 or Leave_GN7V-51187 or Leave_GN7V-58389 or Leave_GN7V-62933

128. Leave R HISTIDINE--TRNA-LIGASE-RXN c
   Leave_MNXM134 + Leave_MNXM1 + Leave_MNXM3 + Leave_MNXM90878 -> Leave_MNXM11 + Leave_MNXM14 + Leave_MNXM167415  (cytosol)
   Genes: Leave_GN7V-66765 or Leave_GN7V-43783 or Leave_GN7V-44759 or Leave_GN7V-53710 or Leave_GN7V-60252

129. Leave R ICOSANOYL-COA-SYNTHASE-RXN-NADP c
   3 Leave_MNXM1 + Leave_MNXM272 + Leave_MNXM40 + 2 Leave_MNXM6 -> Leave_MNXM12 + Leave_MNXM13 + Leave_MNXM1429 + Leave_MNXM2 + 2 Leave_MNXM5  (cytosol)
   Genes: Leave_GN7V-52410 or Leave_GN7V-64364 or Leave_GN7V-62654 or Leave_GN7V-47295 or Leave_GN7V-63250 or Leave_GN7V-62192 or Leave_GN7V-44162 or Leave_GN7V-48266 or Leave_GN7V-54198 or Leave_GN7V-54131 or Leave_GN7V-40991 or Leave_GN7V-52669 or Leave_GN7V-43123 or Leave_GN7V-52953 or Leave_GN7V-58706

130. Leave R ACETYL-COA-ACETYLTRANSFER-RXN c
   2 Leave_MNXM21 <-> Leave_MNXM12 + Leave_MNXM133  (cytosol)
   Genes: Leave_GN7V-51440 or Leave_GN7V-48250 or Leave_GN7V-47291 or Leave_GN7V-40728

131. Leave R ATP-CITRATE-PRO-S--LYASE-RXN c
   Leave_MNXM12 + Leave_MNXM131 + Leave_MNXM3 -> Leave_MNXM21 + Leave_MNXM46 + Leave_MNXM7 + Leave_MNXM9  (cytosol)
   Genes: Leave_GN7V-40936 or Leave_GN7V-45274 or Leave_GN7V-48631 or Leave_GN7V-53058 or Leave_GN7V-53768 or Leave_GN7V-57385 or Leave_GN7V-58292 or Leave_GN7V-59896 or Leave_GN7V-60578 or Leave_GN7V-62431 or Leave_GN7V-63846

132. Leave R ACETYL-COA-CARBOXYLTRANSFER-RXN c
   Leave_MNXM21 + Leave_MNXM3 + Leave_MNXM60 -> Leave_MNXM1 + Leave_MNXM40 + Leave_MNXM7 + Leave_MNXM9  (cytosol)
   Genes: Leave_GN7V-45360 or Leave_GN7V-61331 or Leave_GN7V-48703 or Leave_GN7V-53174 or Leave_GN7V-42384 or Leave_GN7V-64177 or Leave_GN7V-63156 or Leave_GN7V-44892 or Leave_GN7V-62788 or Leave_GN7V-42756 or Leave_GN7V-54808 or Leave_GN7V-41209 or Leave_GN7V-58839 or Leave_GN7V-46696 or Leave_GN7V-64824 or Leave_GN7V-65108 or Leave_GN7V-66203 or Leave_GN7V-66686 or Leave_GN7V-66858 or Leave_GN7V-66982

133. Leave R ISOLEUCINE--TRNA-LIGASE-RXN c
   Leave_MNXM1 + Leave_MNXM231 + Leave_MNXM3 + Leave_MNXM90879 -> Leave_MNXM11 + Leave_MNXM14 + Leave_MNXM16648  (cytosol)
   Genes: Leave_GN7V-48913 or Leave_GN7V-49916 or Leave_GN7V-58753

134. Leave R L-XYLULOSE-REDUCTASE-RXN c
   Leave_MNXM510 + Leave_MNXM5 <-> Leave_MNXM1282 + Leave_MNXM1 + Leave_MNXM6  (cytosol)

135. Leave R LEUCINE--TRNA-LIGASE-RXN c
   Leave_MNXM140 + Leave_MNXM1 + Leave_MNXM3 + Leave_MNXM90880 -> Leave_MNXM11 + Leave_MNXM14 + Leave_MNXM8390  (cytosol)
   Genes: Leave_GN7V-41877 or Leave_GN7V-42788 or Leave_GN7V-50485 or Leave_GN7V-62679

136. Leave R LYSINE--TRNA-LIGASE-RXN c
   Leave_MNXM1 + Leave_MNXM3 + Leave_MNXM78 + Leave_MNXM90881 -> Leave_MNXM11 + Leave_MNXM14 + Leave_MNXM164671  (cytosol)
   Genes: Leave_GN7V-65711 or Leave_GN7V-42798 or Leave_GN7V-48695 or Leave_GN7V-49581 or Leave_GN7V-52649 or Leave_GN7V-54343 or Leave_GN7V-57604

137. Leave R MANNOSE-6-PHOSPHATE-6-REDUCTASE-RXN c
   Leave_MNXM1 + Leave_MNXM6 + Leave_MNXM90447 -> Leave_MNXM5 + Leave_MNXM90126  (cytosol)
   Genes: Leave_GN7V-40862

138. Leave R GLU6PDEHYDROG-RXN c
   Leave_MNXM508 + Leave_MNXM5 -> Leave_MNXM1 + Leave_MNXM429 + Leave_MNXM6  (cytosol)
   Genes: Leave_GN7V-45131 or Leave_GN7V-46335 or Leave_GN7V-47220 or Leave_GN7V-49684 or Leave_GN7V-53637 or Leave_GN7V-55001 or Leave_GN7V-57152 or Leave_GN7V-60757 or Leave_GN7V-61008 or Leave_GN7V-63790

139. Leave R P-PANTOCYSDECARB-RXN c
   Leave_MNXM1 + Leave_MNXM483 -> Leave_MNXM13 + Leave_MNXM373  (cytosol)
   Genes: Leave_GN7V-49661 or Leave_GN7V-49902 or Leave_GN7V-51495 or Leave_GN7V-52287 or Leave_GN7V-53775 or Leave_GN7V-54281 or Leave_GN7V-57339 or Leave_GN7V-58019 or Leave_GN7V-63122

140. Leave R PANTEPADENYLYLTRAN-RXN c
   Leave_MNXM1 + Leave_MNXM373 + Leave_MNXM3 -> Leave_MNXM11 + Leave_MNXM481  (cytosol)
   Genes: Leave_GN7V-40612 or Leave_GN7V-48889

141. Leave R DEPHOSPHOCOAKIN-RXN c
   Leave_MNXM3 + Leave_MNXM481 -> Leave_MNXM12 + Leave_MNXM1 + Leave_MNXM7  (cytosol)
   Genes: Leave_GN7V-64202 or Leave_GN7V-46465 or Leave_GN7V-59842

142. Leave R RXN-12359 c
   Leave_MNXM12 + Leave_MNXM3 + Leave_MNXM477 -> Leave_MNXM11 + Leave_MNXM14 + Leave_MNXM40  (cytosol)

143. Leave R RXN-4703 c
   Leave_MNXM2641 + Leave_MNXM40 -> Leave_MNXM12 + Leave_MNXM3550  (cytosol)
   Genes: Leave_GN7V-64511 or Leave_GN7V-52132 or Leave_GN7V-45443 or Leave_GN7V-57374 or Leave_GN7V-50962 or Leave_GN7V-50766 or Leave_GN7V-62573 or Leave_GN7V-56563 or Leave_GN7V-50484 or Leave_GN7V-55367 or Leave_GN7V-42965 or Leave_GN7V-41986 or Leave_GN7V-60524 or Leave_GN7V-59261

144. Leave R RXN-2621 c
   Leave_MNXM12 + Leave_MNXM4499 -> Leave_MNXM443 + Leave_MNXM602  (cytosol)
   Genes: Leave_GN7V-50252 or Leave_GN7V-49506 or Leave_GN7V-42143 or Leave_GN7V-65689 or Leave_GN7V-67106

145. Leave R 2.3.1.133-RXN c
   Leave_MNXM264 + Leave_MNXM602 -> Leave_MNXM12 + Leave_MNXM2787  (cytosol)
   Genes: Leave_GN7V-58092 or Leave_GN7V-57698 or Leave_GN7V-55372 or Leave_GN7V-50370 or Leave_GN7V-43990 or Leave_GN7V-64351 or Leave_GN7V-61876 or Leave_GN7V-49808 or Leave_GN7V-56075 or Leave_GN7V-55278 or Leave_GN7V-60590 or Leave_GN7V-42848 or Leave_GN7V-44519 or Leave_GN7V-53575 or Leave_GN7V-41728 or Leave_GN7V-41140 or Leave_GN7V-52180 or Leave_GN7V-63044 or Leave_GN7V-44942 or Leave_GN7V-56656 or Leave_GN7V-52217 or Leave_GN7V-44461 or Leave_GN7V-56294 or Leave_GN7V-43907 or Leave_GN7V-55858 or Leave_GN7V-49708 or Leave_GN7V-43366 or Leave_GN7V-42892 or Leave_GN7V-54892 or Leave_GN7V-63725 or Leave_GN7V-41725 or Leave_GN7V-47742 or Leave_GN7V-59236 or Leave_GN7V-61678 or Leave_GN7V-40812 or Leave_GN7V-40809 or Leave_GN7V-52789 or Leave_GN7V-52687 or Leave_GN7V-52645 or Leave_GN7V-64695 or Leave_GN7V-65136 or Leave_GN7V-65910

146. Leave R RXN-9673 c
   Leave_MNXM12 + Leave_MNXM293 + Leave_MNXM3 -> Leave_MNXM11 + Leave_MNXM14 + Leave_MNXM638  (cytosol)
   Genes: Leave_GN7V-51331 or Leave_GN7V-48028 or Leave_GN7V-52688 or Leave_GN7V-58343 or Leave_GN7V-57995 or Leave_GN7V-45792 or Leave_GN7V-61015 or Leave_GN7V-61007 or Leave_GN7V-63308 or Leave_GN7V-45248 or Leave_GN7V-40555 or Leave_GN7V-62471 or Leave_GN7V-57004 or Leave_GN7V-61622 or Leave_GN7V-43315 or Leave_GN7V-61192 or Leave_GN7V-48963 or Leave_GN7V-54956 or Leave_GN7V-54676 or Leave_GN7V-60843 or Leave_GN7V-47917 or Leave_GN7V-52733 or Leave_GN7V-46633 or Leave_GN7V-44901 or Leave_GN7V-61534 or Leave_GN7V-40702 or Leave_GN7V-64806

147. Leave R LINOLEOYL-RXN c
   Leave_MNXM2 + Leave_MNXM638 -> Leave_MNXM12 + Leave_MNXM1 + Leave_MNXM293  (cytosol)
   Genes: Leave_GN7V-55786 or Leave_GN7V-44109

148. Leave R Stearate ACT c
   Leave_MNXM12 + Leave_MNXM236 + Leave_MNXM3 -> Leave_MNXM11 + Leave_MNXM14 + Leave_MNXM272  (cytosol)

149. Leave R PEPDEPHOS-RXN c
   Leave_MNXM1 + Leave_MNXM73 + Leave_MNXM7 -> Leave_MNXM23 + Leave_MNXM3  (cytosol)
   Genes: Leave_GN7V-61371 or Leave_GN7V-45782 or Leave_GN7V-57101 or Leave_GN7V-60279 or Leave_GN7V-62821 or Leave_GN7V-56812 or Leave_GN7V-44387 or Leave_GN7V-55915 or Leave_GN7V-61721 or Leave_GN7V-49766 or Leave_GN7V-59270 or Leave_GN7V-43480 or Leave_GN7V-49119 or Leave_GN7V-61073 or Leave_GN7V-53913 or Leave_GN7V-48333 or Leave_GN7V-42312 or Leave_GN7V-60240 or Leave_GN7V-54240 or Leave_GN7V-53932 or Leave_GN7V-44234 or Leave_GN7V-47703 or Leave_GN7V-59698 or Leave_GN7V-47290 or Leave_GN7V-62456 or Leave_GN7V-41536 or Leave_GN7V-53109 or Leave_GN7V-52693 or Leave_GN7V-46462 or Leave_GN7V-66392 or Leave_GN7V-66640

150. Leave R ALANINE-AMINOTRANSFERASE-RXN c
   Leave_MNXM20 + Leave_MNXM32 <-> Leave_MNXM23 + Leave_MNXM89557  (cytosol)
   Genes: Leave_GN7V-46060 or Leave_GN7V-51425 or Leave_GN7V-59124 or Leave_GN7V-53081 or Leave_GN7V-64082 or Leave_GN7V-42853

151. Leave R RXN-6161 c
   Leave_MNXM1 + Leave_MNXM23 -> Leave_MNXM13 + Leave_MNXM75  (cytosol)

152. Leave R RXN0-3962 c
   Leave_MNXM2 + Leave_MNXM5 + Leave_MNXM75 -> 2 Leave_MNXM1 + Leave_MNXM26 + Leave_MNXM6  (cytosol)

153. Leave R PHENYLALANINE--TRNA-LIGASE-RXN c
   Leave_MNXM1 + Leave_MNXM3 + Leave_MNXM90753 + Leave_MNXM97 -> Leave_MNXM11 + Leave_MNXM14 + Leave_MNXM162944  (cytosol)
   Genes: Leave_GN7V-44048 or Leave_GN7V-49842 or Leave_GN7V-52330 or Leave_GN7V-53020 or Leave_GN7V-53098 or Leave_GN7V-53805 or Leave_GN7V-60526 or Leave_GN7V-61170 or Leave_GN7V-63865

154. Leave R PROLINE-MULTI c
   Leave_MNXM1 + Leave_MNXM3 + Leave_MNXM6 + Leave_MNXM89557 -> Leave_MNXM245 + Leave_MNXM5 + Leave_MNXM7 + Leave_MNXM9  (cytosol)

155. Leave R SPONTPRO-RXN c
   Leave_MNXM1617 + Leave_MNXM1 + Leave_MNXM2 <-> Leave_MNXM245  (cytosol)

156. Leave R MALIC-NADP-RXN c
   Leave_MNXM5 + Leave_MNXM98 -> Leave_MNXM13 + Leave_MNXM23 + Leave_MNXM6  (cytosol)
   Genes: Leave_GN7V-66052 or Leave_GN7V-42245 or Leave_GN7V-44256 or Leave_GN7V-51054 or Leave_GN7V-52713 or Leave_GN7V-53121 or Leave_GN7V-54579 or Leave_GN7V-54855 or Leave_GN7V-56733 or Leave_GN7V-57208 or Leave_GN7V-57420 or Leave_GN7V-58296 or Leave_GN7V-62030 or Leave_GN7V-63610

157. Leave R SERINE--PYRUVATE-AMINOTRANSFERASE-RXN c
   Leave_MNXM23 + Leave_MNXM53 <-> Leave_MNXM32 + Leave_MNXM392  (cytosol)
   Genes: Leave_GN7V-59731 or Leave_GN7V-45255 or Leave_GN7V-56967

158. TSR_L-ALPHA-ALANINE
   Leave_MNXM32 + 0.25 Leave_MNXM3 + 0.25 Root_MNXM3 -> 0.25 Leave_MNXM1 + 0.25 Leave_MNXM7 + 0.25 Leave_MNXM9 + 0.25 Root_MNXM1 + Root_MNXM32 + 0.25 Root_MNXM7 + 0.25 Root_MNXM9  (cytosol)

159. Leave R PYRROLINECARBREDUCT-RXN-NADP c
   Leave_MNXM1617 + 2 Leave_MNXM1 + Leave_MNXM6 -> Leave_MNXM114 + Leave_MNXM5  (cytosol)
   Genes: Leave_GN7V-47126 or Leave_GN7V-56268

160. TSR_PRO
   Leave_MNXM114 + 0.25 Leave_MNXM3 + 0.25 Root_MNXM3 -> 0.25 Leave_MNXM1 + 0.25 Leave_MNXM7 + 0.25 Leave_MNXM9 + Root_MNXM114 + 0.25 Root_MNXM1 + 0.25 Root_MNXM7 + 0.25 Root_MNXM9  (cytosol)

161. Leave R RIBOFLAVIN-SYN-RXN c
   2 Leave_MNXM1313 + Leave_MNXM1 -> Leave_MNXM270 + Leave_MNXM791  (cytosol)
   Genes: Leave_GN7V-47520

162. Leave R RIBOFLAVINKIN-RXN c
   Leave_MNXM270 + Leave_MNXM3 -> Leave_MNXM119 + Leave_MNXM1 + Leave_MNXM7  (cytosol)
   Genes: Leave_GN7V-66200 or Leave_GN7V-43474 or Leave_GN7V-48160 or Leave_GN7V-49717 or Leave_GN7V-52331

163. Leave R RIBOFLAVINSYNDEAM-RXN c
   Leave_MNXM1 + Leave_MNXM2 + Leave_MNXM648 -> Leave_MNXM1532 + Leave_MNXM15  (cytosol)
   Genes: Leave_GN7V-53103 or Leave_GN7V-55057

164. Leave R RIBOFLAVINSYNREDUC-RXN c
   Leave_MNXM1532 + Leave_MNXM1 + Leave_MNXM6 -> Leave_MNXM1178 + Leave_MNXM5  (cytosol)
   Genes: Leave_GN7V-58097 or Leave_GN7V-55881

165. Leave R RIBOPHOSPHAT-RXN c
   Leave_MNXM1178 + Leave_MNXM2 -> Leave_MNXM791 + Leave_MNXM9  (cytosol)

166. Leave R LUMAZINESYN-RXN c
   Leave_MNXM164034 + Leave_MNXM791 -> Leave_MNXM1313 + Leave_MNXM1 + 2 Leave_MNXM2 + Leave_MNXM9  (cytosol)
   Genes: Leave_GN7V-53471

167. Leave R RXN-1101 c
   Leave_MNXM1 + Leave_MNXM264 + Leave_MNXM6 -> Leave_MNXM12 + Leave_MNXM4534 + Leave_MNXM5  (cytosol)

168. Leave R RXN-1102 c
   Leave_MNXM1 + Leave_MNXM4534 + Leave_MNXM6 -> Leave_MNXM2944 + Leave_MNXM5  (cytosol)

169. Leave R METHYLENETHFDEHYDROG-NADP-RXN c
   Leave_MNXM183 + Leave_MNXM5 -> Leave_MNXM511 + Leave_MNXM6  (cytosol)
   Genes: Leave_GN7V-54231 or Leave_GN7V-63140 or Leave_GN7V-48615 or Leave_GN7V-54620 or Leave_GN7V-60292 or Leave_GN7V-53465 or Leave_GN7V-47234 or Leave_GN7V-53150

170. Leave R METHENYLTHFCYCLOHYDRO-RXN c
   Leave_MNXM2 + Leave_MNXM511 -> Leave_MNXM1 + Leave_MNXM237  (cytosol)
   Genes: Leave_GN7V-63140 or Leave_GN7V-60292 or Leave_GN7V-54620 or Leave_GN7V-54231 or Leave_GN7V-53465 or Leave_GN7V-53150 or Leave_GN7V-48615 or Leave_GN7V-47234 or Leave_GN7V-47234 or Leave_GN7V-48615 or Leave_GN7V-53150 or Leave_GN7V-53465 or Leave_GN7V-54231 or Leave_GN7V-54620 or Leave_GN7V-60292 or Leave_GN7V-63140

171. Leave R RXN-1103 c
   Leave_MNXM1 + Leave_MNXM4 + Leave_MNXM505 + Leave_MNXM6 -> Leave_MNXM2 + Leave_MNXM5 + Leave_MNXM890  (cytosol)

172. Leave R AMINOBUTDEHYDROG-RXN c
   Leave_MNXM2 + Leave_MNXM422 + Leave_MNXM8 -> Leave_MNXM10 + Leave_MNXM192 + 2 Leave_MNXM1  (cytosol)
   Genes: Leave_GN7V-64493 or Leave_GN7V-50376 or Leave_GN7V-48797

173. Leave R RXN-7979-NAD c
   Leave_MNXM10 + Leave_MNXM1 + Leave_MNXM4 + Leave_MNXM586 -> Leave_MNXM2 + Leave_MNXM583 + Leave_MNXM8  (cytosol)
   Genes: Leave_GN7V-65084 or Leave_GN7V-65254 or Leave_GN7V-40637 or Leave_GN7V-42136 or Leave_GN7V-52084 or Leave_GN7V-52462 or Leave_GN7V-52835 or Leave_GN7V-55112 or Leave_GN7V-55376 or Leave_GN7V-55781 or Leave_GN7V-59812 or Leave_GN7V-62904 or Leave_GN7V-64166

174. Leave R APYRASE-RXN c
   2 Leave_MNXM2 + Leave_MNXM3 -> Leave_MNXM14 + 2 Leave_MNXM1 + 2 Leave_MNXM9  (cytosol)
   Genes: Leave_GN7V-45860 or Leave_GN7V-61299 or Leave_GN7V-61016 or Leave_GN7V-63180 or Leave_GN7V-52817 or Leave_GN7V-43746 or Leave_GN7V-52917

175. Leave R RXN-1106 c
   Leave_MNXM1 + Leave_MNXM406 + Leave_MNXM6 -> Leave_MNXM12 + Leave_MNXM5 + Leave_MNXM858  (cytosol)
   Genes: Leave_GN7V-64188

176. Leave R RXN-6382-NADP c
   Leave_MNXM2 + Leave_MNXM493 + Leave_MNXM5 -> Leave_MNXM144 + 2 Leave_MNXM1 + Leave_MNXM6  (cytosol)

177. Leave R RXN-1125 c
   Leave_MNXM1 + Leave_MNXM2283 + Leave_MNXM6 -> Leave_MNXM2865 + Leave_MNXM5  (cytosol)

178. Leave R RXN-8772 c
   Leave_MNXM1 + Leave_MNXM6 + Leave_MNXM91126 <-> Leave_MNXM5 + Leave_MNXM801  (cytosol)

179. Leave R RXN-8773 c
   Leave_MNXM510 + Leave_MNXM5 <-> Leave_MNXM1 + Leave_MNXM348 + Leave_MNXM6  (cytosol)

180. Leave R RXN-1142 c
   Leave_MNXM1 + Leave_MNXM4 + Leave_MNXM6 + Leave_MNXM858 -> Leave_MNXM2 + Leave_MNXM3506 + Leave_MNXM5  (cytosol)
   Genes: Leave_GN7V-58822 or Leave_GN7V-50977 or Leave_GN7V-59826 or Leave_GN7V-62059 or Leave_GN7V-51657 or Leave_GN7V-62403 or Leave_GN7V-55351 or Leave_GN7V-53872 or Leave_GN7V-49962 or Leave_GN7V-50513

181. Leave R ASNSYNB-RXN c
   Leave_MNXM2 + Leave_MNXM37 + Leave_MNXM3 + Leave_MNXM42 -> Leave_MNXM11 + Leave_MNXM147 + Leave_MNXM14 + Leave_MNXM1 + Leave_MNXM89557  (cytosol)
   Genes: Leave_GN7V-64627 or Leave_GN7V-65032 or Leave_GN7V-45656 or Leave_GN7V-47939 or Leave_GN7V-52289 or Leave_GN7V-53237 or Leave_GN7V-56809 or Leave_GN7V-60301 or Leave_GN7V-62859

182. TSR_ASN
   Leave_MNXM147 + 0.25 Leave_MNXM3 + 0.25 Root_MNXM3 -> 0.25 Leave_MNXM1 + 0.25 Leave_MNXM7 + 0.25 Leave_MNXM9 + Root_MNXM147 + 0.25 Root_MNXM1 + 0.25 Root_MNXM7 + 0.25 Root_MNXM9  (cytosol)

183. Leave R RXN-11654 c
   Leave_MNXM1 + Leave_MNXM6 + Leave_MNXM858 -> Leave_MNXM5 + Leave_MNXM880  (cytosol)
   Genes: Leave_GN7V-46431 or Leave_GN7V-62970 or Leave_GN7V-55687 or Leave_GN7V-54735 or Leave_GN7V-54384 or Leave_GN7V-41932

184. Leave R RXN-9952 c
   Leave_MNXM325 + Leave_MNXM5 -> Leave_MNXM13 + Leave_MNXM145 + Leave_MNXM6  (cytosol)
   Genes: Leave_GN7V-49806 or Leave_GN7V-62523 or Leave_GN7V-52307 or Leave_GN7V-43181 or Leave_GN7V-41617

185. Leave R DIOHBUTANONEPSYN-RXN c
   Leave_MNXM145 -> Leave_MNXM164034 + Leave_MNXM1 + Leave_MNXM39  (cytosol)
   Genes: Leave_GN7V-48339 or Leave_GN7V-48704 or Leave_GN7V-59525 or Leave_GN7V-44009 or Leave_GN7V-46614 or Leave_GN7V-64257 or Leave_GN7V-63317

186. Leave R RXN-13185 c
   2 Leave_MNXM129 + 2 Leave_MNXM1 + Leave_MNXM583 -> 2 Leave_MNXM250 + 2 Leave_MNXM2 + Leave_MNXM403  (cytosol)
   Genes: Leave_GN7V-65985 or Leave_GN7V-66458 or Leave_GN7V-49579 or Leave_GN7V-62943

187. Leave R DCTP-PYROPHOSPHATASE-RXN c
   Leave_MNXM2 + Leave_MNXM360 -> Leave_MNXM11 + Leave_MNXM1 + Leave_MNXM266  (cytosol)
   Genes: Leave_GN7V-66866 or Leave_GN7V-48490 or Leave_GN7V-50999 or Leave_GN7V-53381 or Leave_GN7V-57829 or Leave_GN7V-58275 or Leave_GN7V-60236 or Leave_GN7V-61116

188. Leave R RXN-13193-NADP c
   2 Leave_MNXM1 + Leave_MNXM403 + 2 Leave_MNXM4 + 2 Leave_MNXM6 -> 2 Leave_MNXM2 + Leave_MNXM583 + 2 Leave_MNXM5  (cytosol)
   Genes: Leave_GN7V-65084 or Leave_GN7V-65254 or Leave_GN7V-64166 or Leave_GN7V-55112 or Leave_GN7V-52835 or Leave_GN7V-40637 or Leave_GN7V-42136 or Leave_GN7V-52084 or Leave_GN7V-52462 or Leave_GN7V-55376 or Leave_GN7V-55781 or Leave_GN7V-59812 or Leave_GN7V-62904

189. Leave R DUTP-PYROP-RXN c
   Leave_MNXM2 + Leave_MNXM452 -> Leave_MNXM11 + Leave_MNXM1 + Leave_MNXM234  (cytosol)
   Genes: Leave_GN7V-45724 or Leave_GN7V-64092

190. Leave R RXN-15123 c
   Leave_MNXM145836 + Leave_MNXM1 + Leave_MNXM2 -> Leave_MNXM159 + Leave_MNXM15  (cytosol)

191. Leave R RXN-15127 c
   Leave_MNXM1 + Leave_MNXM2 + Leave_MNXM9845 -> Leave_MNXM15 + Leave_MNXM23  (cytosol)
   Genes: Leave_GN7V-64685 or Leave_GN7V-65708 or Leave_GN7V-65952 or Leave_GN7V-66224

192. Leave R RXN-2581 c
   Leave_MNXM1 + Leave_MNXM2787 + Leave_MNXM4 + Leave_MNXM6 -> Leave_MNXM2 + Leave_MNXM4499 + Leave_MNXM5  (cytosol)

193. Leave R F16BDEPHOS-RXN c
   Leave_MNXM2 + Leave_MNXM90006 -> Leave_MNXM89621 + Leave_MNXM9  (cytosol)
   Genes: Leave_GN7V-43841 or Leave_GN7V-49780 or Leave_GN7V-49814 or Leave_GN7V-52888 or Leave_GN7V-54730 or Leave_GN7V-62771 or Leave_GN7V-62893 or Leave_GN7V-63361 or Leave_GN7V-63932

194. Leave R 6PFRUCTPHOS-RXN c
   Leave_MNXM3 + Leave_MNXM89621 -> Leave_MNXM1 + Leave_MNXM7 + Leave_MNXM90006  (cytosol)
   Genes: Leave_GN7V-65207 or Leave_GN7V-65792 or Leave_GN7V-66059 or Leave_GN7V-66538 or Leave_GN7V-66593 or Leave_GN7V-66703 or Leave_GN7V-42242 or Leave_GN7V-44356 or Leave_GN7V-45920 or Leave_GN7V-46025 or Leave_GN7V-46497 or Leave_GN7V-46717 or Leave_GN7V-47824 or Leave_GN7V-48632 or Leave_GN7V-50393 or Leave_GN7V-52061 or Leave_GN7V-52451 or Leave_GN7V-52576 or Leave_GN7V-52637 or Leave_GN7V-55844 or Leave_GN7V-56956 or Leave_GN7V-58595 or Leave_GN7V-62507

195. Leave R RXN-3521 c
   2 Leave_MNXM129 + 2 Leave_MNXM1 + Leave_MNXM22 -> 2 Leave_MNXM1844 + 2 Leave_MNXM2  (cytosol)
   Genes: Leave_GN7V-64993 or Leave_GN7V-66229 or Leave_GN7V-66646 or Leave_GN7V-66899 or Leave_GN7V-67004 or Leave_GN7V-41364 or Leave_GN7V-41889 or Leave_GN7V-44035 or Leave_GN7V-46867 or Leave_GN7V-51371 or Leave_GN7V-51428 or Leave_GN7V-51969 or Leave_GN7V-53242 or Leave_GN7V-56637 or Leave_GN7V-57833 or Leave_GN7V-59729 or Leave_GN7V-61834 or Leave_GN7V-63811

196. Leave R RXN-3522 c
   2 Leave_MNXM1844 + Leave_MNXM6 -> 2 Leave_MNXM129 + Leave_MNXM1 + Leave_MNXM5  (cytosol)
   Genes: Leave_GN7V-44811 or Leave_GN7V-50498

197. Leave R RXN-15598 c
   Leave_IRON(III) + Leave_MNXM129 -> Leave_IRON(II) + Leave_MNXM1844  (cytosol)
   Genes: Leave_GN7V-64707 or Leave_GN7V-64928 or Leave_GN7V-65229 or Leave_GN7V-65497 or Leave_GN7V-65854 or Leave_GN7V-65857 or Leave_GN7V-66020 or Leave_GN7V-66801 or Leave_GN7V-67016 or Leave_GN7V-67167 or Leave_GN7V-67188

198. Leave R RXN-12541 c
   2 Leave_IRON(II) + 2 Leave_MNXM4 -> 2 Leave_IRON(III) + 2 Leave_MNXM330  (cytosol)

199. Leave R SUPEROX-DISMUT-RXN c
   2 Leave_MNXM1 + 2 Leave_MNXM330 -> Leave_MNXM22 + Leave_MNXM4  (cytosol)
   Genes: Leave_GN7V-44609 or Leave_GN7V-45494 or Leave_GN7V-46596 or Leave_GN7V-47450 or Leave_GN7V-48220 or Leave_GN7V-53680 or Leave_GN7V-56310 or Leave_GN7V-56419 or Leave_GN7V-58175 or Leave_GN7V-59212 or Leave_GN7V-60028 or Leave_GN7V-60793 or Leave_GN7V-63353

200. Leave R FESGSHTHIO-RXN c
   Leave_MNXM2032 + Leave_MNXM2 + Leave_MNXM4 -> Leave_MNXM105630 + 2 Leave_MNXM1 + Leave_MNXM57  (cytosol)
   Genes: Leave_GN7V-55258 or Leave_GN7V-50524

201. Leave R RXN-3541 c
   4 Leave_MNXM129 + 4 Leave_MNXM1 + Leave_MNXM4 -> 4 Leave_MNXM1844 + 2 Leave_MNXM2  (cytosol)
   Genes: Leave_GN7V-57447 or Leave_GN7V-64865 or Leave_GN7V-65132 or Leave_GN7V-65763 or Leave_GN7V-67081 or Leave_GN7V-41165 or Leave_GN7V-43327 or Leave_GN7V-44413 or Leave_GN7V-44943 or Leave_GN7V-46078 or Leave_GN7V-46284 or Leave_GN7V-46719 or Leave_GN7V-46888 or Leave_GN7V-47961 or Leave_GN7V-48323 or Leave_GN7V-50015 or Leave_GN7V-50126 or Leave_GN7V-50339 or Leave_GN7V-50827 or Leave_GN7V-51494 or Leave_GN7V-54886 or Leave_GN7V-56941 or Leave_GN7V-57451 or Leave_GN7V-58255 or Leave_GN7V-58366 or Leave_GN7V-58802 or Leave_GN7V-59112 or Leave_GN7V-59662 or Leave_GN7V-60330 or Leave_GN7V-61726 or Leave_GN7V-62304

202. Leave R FUMHYDR-RXN c
   Leave_MNXM2 + Leave_MNXM93 -> Leave_MNXM98  (cytosol)
   Genes: Leave_GN7V-66579 or Leave_GN7V-57502 or Leave_GN7V-60779 or Leave_GN7V-63142

203. Leave R GLUCOSE-6-PHOSPHATASE-RXN c
   Leave_MNXM2 + Leave_MNXM508 -> Leave_MNXM105 + Leave_MNXM9  (cytosol)
   Genes: Leave_GN7V-42958

204. Leave R ALDOSE-1-EPIMERASE-RXN c
   Leave_MNXM99 <-> Leave_MNXM105  (cytosol)
   Genes: Leave_GN7V-45980 or Leave_GN7V-45849 or Leave_GN7V-51746 or Leave_GN7V-45616 or Leave_GN7V-61396 or Leave_GN7V-50779 or Leave_GN7V-56849 or Leave_GN7V-44663 or Leave_GN7V-47563 or Leave_GN7V-51415 or Leave_GN7V-42235

205. Leave R GLUCISOM-RXN c
   Leave_MNXM105 <-> Leave_MNXM175  (cytosol)

206. Leave R SUCROSE-SYNTHASE-RXN c
   Leave_MNXM175 + Leave_UDP-GLUCOSE <-> Leave_MNXM167 + Leave_MNXM17 + Leave_MNXM1  (cytosol)
   Genes: Leave_GN7V-40536 or Leave_GN7V-45788 or Leave_GN7V-52256 or Leave_GN7V-53194 or Leave_GN7V-56389 or Leave_GN7V-58245 or Leave_GN7V-60190 or Leave_GN7V-60612 or Leave_GN7V-60904

207. Leave R 2.4.1.82-RXN c
   Leave_MNXM167 + Leave_MNXM878 -> Leave_MNXM127 + Leave_MNXM621  (cytosol)
   Genes: Leave_GN7V-44713 or Leave_GN7V-56735 or Leave_GN7V-58657 or Leave_GN7V-54089 or Leave_GN7V-56545 or Leave_GN7V-55550 or Leave_GN7V-48268 or Leave_GN7V-53410 or Leave_GN7V-48532 or Leave_GN7V-53469 or Leave_GN7V-52423 or Leave_GN7V-60720 or Leave_GN7V-58740

208. Leave R 2.4.1.123-RXN c
   Leave_MNXM127 + Leave_MNXM89795 -> Leave_MNXM17 + Leave_MNXM1 + Leave_MNXM878  (cytosol)
   Genes: Leave_GN7V-41491 or Leave_GN7V-54639 or Leave_GN7V-56099 or Leave_GN7V-57058 or Leave_GN7V-58483 or Leave_GN7V-62267 or Leave_G-9692

209. Leave R UDPKIN-RXN c
   Leave_MNXM17 + Leave_MNXM3 -> Leave_MNXM121 + Leave_MNXM7  (cytosol)
   Genes: Leave_GN7V-52215 or Leave_GN7V-45814 or Leave_GN7V-63860 or Leave_GN7V-56959

210. Leave R RXN-7401 c
   Leave_MNXM121 + Leave_MNXM1 + Leave_MNXM2808 -> Leave_MNXM11 + Leave_MNXM5976  (cytosol)
   Genes: Leave_GN7V-61156 or Leave_GN7V-58655

211. Leave R UDP-ARABINOSE-4-EPIMERASE-RXN c
   Leave_MNXM5976 <-> Leave_MNXM284  (cytosol)
   Genes: Leave_GN7V-51861 or Leave_GN7V-44486 or Leave_GN7V-48770 or Leave_GN7V-63619 or Leave_GN7V-53848 or Leave_GN7V-48594 or Leave_GN7V-64964

212. Leave R RXN-9104 c
   Leave_MNXM284 -> Leave_MNXM17 + Leave_MNXM1 + Leave_XYLAN  (cytosol)
   Genes: Leave_GN7V-45341 or Leave_GN7V-44736 or Leave_GN7V-60189 or Leave_GN7V-44189 or Leave_GN7V-56954 or Leave_GN7V-61783 or Leave_GN7V-51438 or Leave_GN7V-59602 or Leave_GN7V-50637 or Leave_GN7V-53323 or Leave_GN7V-52832 or Leave_GN7V-45176 or Leave_GN7V-44174 or Leave_GN7V-64639 or Leave_GN7V-64750 or Leave_GN7V-64851 or Leave_GN7V-65515 or Leave_GN7V-65524 or Leave_GN7V-66314 or Leave_GN7V-66429 or Leave_GN7V-66550 or Leave_GN7V-66721 or Leave_GN7V-66723 or Leave_GN7V-67063 or Leave_GN7V-47195

213. Leave R UDPREDUCT-RXN c
   Leave_MNXM17 + Leave_MNXM96993 -> Leave_MNXM148 + Leave_MNXM2 + Leave_MNXM572  (cytosol)

214. Leave R THIOREDOXIN-REDUCT-NADPH-RXN c
   Leave_MNXM148 + Leave_MNXM1 + Leave_MNXM6 -> Leave_MNXM5 + Leave_MNXM96993  (cytosol)
   Genes: Leave_GN7V-64635 or Leave_GN7V-64636 or Leave_GN7V-64666 or Leave_GN7V-64676 or Leave_GN7V-64686 or Leave_GN7V-64719 or Leave_GN7V-64796 or Leave_GN7V-64841 or Leave_GN7V-64945 or Leave_GN7V-64950 or Leave_GN7V-64988 or Leave_GN7V-65030 or Leave_GN7V-65094 or Leave_GN7V-65101 or Leave_GN7V-65148 or Leave_GN7V-65172 or Leave_GN7V-65214 or Leave_GN7V-65273 or Leave_GN7V-65547 or Leave_GN7V-65633 or Leave_GN7V-65636 or Leave_GN7V-65643 or Leave_GN7V-65802 or Leave_GN7V-65932 or Leave_GN7V-66185 or Leave_GN7V-66237 or Leave_GN7V-66247 or Leave_GN7V-66304 or Leave_GN7V-66342 or Leave_GN7V-66343 or Leave_GN7V-66425 or Leave_GN7V-66467 or Leave_GN7V-66568 or Leave_GN7V-66581 or Leave_GN7V-66756 or Leave_GN7V-66969 or Leave_GN7V-66972 or Leave_GN7V-66975 or Leave_GN7V-66977 or Leave_GN7V-66980 or Leave_GN7V-67137 or Leave_GN7V-67183 or Leave_GN7V-67243 or Leave_GN7V-67259 or Leave_GN7V-67285 or Leave_GN7V-49442 or Leave_GN7V-55616 or Leave_GN7V-58351 or Leave_GN7V-63644 or Leave_GN7V-64289

215. Leave R CDPREDUCT-RXN c
   Leave_MNXM220 + Leave_MNXM96993 -> Leave_MNXM148 + Leave_MNXM2 + Leave_MNXM411  (cytosol)

216. Leave R GLUTAMIN-RXN c
   Leave_MNXM2 + Leave_MNXM37 -> Leave_MNXM15 + Leave_MNXM89557  (cytosol)
   Genes: Leave_GN7V-62829 or Leave_GN7V-62090 or Leave_GN7V-61857 or Leave_GN7V-43205 or Leave_GN7V-64537 or Leave_GN7V-64627 or Leave_GN7V-65032 or Leave_GN7V-65751 or Leave_GN7V-65991 or Leave_GN7V-41274 or Leave_GN7V-42050 or Leave_GN7V-43803 or Leave_GN7V-44377 or Leave_GN7V-45656 or Leave_GN7V-46118 or Leave_GN7V-47631 or Leave_GN7V-47785 or Leave_GN7V-47939 or Leave_GN7V-48118 or Leave_GN7V-49924 or Leave_GN7V-52289 or Leave_GN7V-53237 or Leave_GN7V-56809 or Leave_GN7V-60301 or Leave_GN7V-62859

217. Leave R ASPAMINOTRANS-RXN c
   Leave_MNXM20 + Leave_MNXM42 <-> Leave_MNXM46 + Leave_MNXM89557  (cytosol)
   Genes: Leave_GN7V-55492 or Leave_GN7V-63780 or Leave_GN7V-48344 or Leave_GN7V-50509 or Leave_GN7V-62172 or Leave_GN7V-48800 or Leave_GN7V-43846 or Leave_GN7V-49869 or Leave_GN7V-49377 or Leave_GN7V-47897 or Leave_GN7V-47759 or Leave_GN7V-47635 or Leave_GN7V-61625 or Leave_GN7V-50050 or Leave_GN7V-42854 or Leave_GN7V-64674

218. Leave R BRANCHED-CHAINAMINOTRANSFERVAL-RXN c
   Leave_MNXM199 + Leave_MNXM20 <-> Leave_MNXM238 + Leave_MNXM89557  (cytosol)
   Genes: Leave_GN7V-55135 or Leave_GN7V-61045

219. TSR_GLT
   0.25 Leave_MNXM3 + Leave_MNXM89557 + 0.25 Root_MNXM3 -> 0.25 Leave_MNXM1 + 0.25 Leave_MNXM7 + 0.25 Leave_MNXM9 + 0.25 Root_MNXM1 + 0.25 Root_MNXM7 + Root_MNXM89557 + 0.25 Root_MNXM9  (cytosol)

220. Leave R RXN-5461 c
   Leave_MNXM1 + Leave_MNXM451 + Leave_MNXM6 -> Leave_MNXM5 + Leave_MNXM899  (cytosol)
   Genes: Leave_GN7V-50085 or Leave_GN7V-49040 or Leave_GN7V-63844

221. Leave R DTDPRHAMSYNTHMULTI-RXN c
   Leave_MNXM899 + Leave_MNXM8 -> Leave_MNXM10 + Leave_MNXM1 + Leave_MNXM451  (cytosol)
   Genes: Leave_GN7V-50085 or Leave_GN7V-49040 or Leave_GN7V-63844

222. Leave R RXN-5481 c
   Leave_MNXM1 + Leave_MNXM2873 + Leave_MNXM6 -> Leave_MNXM5 + Leave_MNXM655  (cytosol)
   Genes: Leave_GN7V-50085 or Leave_GN7V-49040 or Leave_GN7V-63844

223. Leave R RXN-7978-NADP c
   Leave_MNXM1 + Leave_MNXM403 + Leave_MNXM4 + Leave_MNXM6 -> Leave_MNXM2 + Leave_MNXM586 + Leave_MNXM5  (cytosol)
   Genes: Leave_GN7V-65084 or Leave_GN7V-65254 or Leave_GN7V-40637 or Leave_GN7V-42136 or Leave_GN7V-52084 or Leave_GN7V-52462 or Leave_GN7V-52835 or Leave_GN7V-55112 or Leave_GN7V-55376 or Leave_GN7V-55781 or Leave_GN7V-59812 or Leave_GN7V-62904 or Leave_GN7V-64166

224. Leave R GTP-CYCLOHYDRO-II-RXN c
   3 Leave_MNXM2 + Leave_MNXM51 -> Leave_MNXM11 + 2 Leave_MNXM1 + Leave_MNXM39 + Leave_MNXM648  (cytosol)
   Genes: Leave_GN7V-44103 or Leave_GN7V-44009 or Leave_GN7V-46614 or Leave_GN7V-48339 or Leave_GN7V-48704 or Leave_GN7V-59525 or Leave_GN7V-63317 or Leave_GN7V-64257

225. Leave R RXN-7979-NADP c
   Leave_MNXM1 + Leave_MNXM4 + Leave_MNXM586 + Leave_MNXM6 -> Leave_MNXM2 + Leave_MNXM583 + Leave_MNXM5  (cytosol)
   Genes: Leave_GN7V-65084 or Leave_GN7V-65254 or Leave_GN7V-40637 or Leave_GN7V-42136 or Leave_GN7V-52084 or Leave_GN7V-52462 or Leave_GN7V-52835 or Leave_GN7V-55112 or Leave_GN7V-55376 or Leave_GN7V-55781 or Leave_GN7V-59812 or Leave_GN7V-62904 or Leave_GN7V-64166

226. Leave R HYDROXYMETHYLGLUTARYL-COA-SYNTHASE-RXN c
   Leave_MNXM133 + Leave_MNXM21 + Leave_MNXM2 -> Leave_MNXM12 + Leave_MNXM197 + Leave_MNXM1  (cytosol)
   Genes: Leave_GN7V-65369 or Leave_GN7V-40939 or Leave_GN7V-46547 or Leave_GN7V-52676 or Leave_GN7V-54948 or Leave_GN7V-55225 or Leave_GN7V-55817

227. Leave R HYDROXYMETHYLGLUTARYL-COA-LYASE-RXN c
   Leave_MNXM197 -> Leave_MNXM154 + Leave_MNXM21  (cytosol)
   Genes: Leave_GN7V-45265 or Leave_GN7V-53645 or Leave_GN7V-56523 or Leave_GN7V-61095 or Leave_GN7V-62477

228. Leave R SERINE-O-ACETTRAN-RXN c
   Leave_MNXM21 + Leave_MNXM53 -> Leave_MNXM12 + Leave_MNXM418  (cytosol)
   Genes: Leave_GN7V-44308 or Leave_GN7V-44907 or Leave_GN7V-51161 or Leave_GN7V-52357 or Leave_GN7V-53129 or Leave_GN7V-54891 or Leave_GN7V-55149 or Leave_GN7V-57443 or Leave_GN7V-62125 or Leave_GN7V-63283 or Leave_GN7V-63617 or Leave_GN7V-63880

229. Leave R ACSERLY-RXN c
   Leave_MNXM418 + Leave_MNXM89582 -> Leave_MNXM1 + Leave_MNXM26 + Leave_MNXM55  (cytosol)
   Genes: Leave_GN7V-50667 or Leave_GN7V-42479 or Leave_GN7V-51730 or Leave_GN7V-63511 or Leave_GN7V-57535 or Leave_GN7V-44668 or Leave_GN7V-56155 or Leave_GN7V-49692 or Leave_GN7V-42488 or Leave_GN7V-63010 or Leave_GN7V-52588 or Leave_GN7V-63498 or Leave_GN7V-47216 or Leave_GN7V-42587 or Leave_GN7V-47574 or Leave_GN7V-54571 or Leave_GN7V-56201 or Leave_GN7V-48837 or Leave_GN7V-58988

230. Leave R RXN0-1483 c
   4 Leave_IRON(II) + 4 Leave_MNXM1 + Leave_MNXM4 -> 4 Leave_IRON(III) + 2 Leave_MNXM2  (cytosol)
   Genes: Leave_GN7V-41591 or Leave_GN7V-43350 or Leave_GN7V-43379 or Leave_GN7V-45771 or Leave_GN7V-49568 or Leave_GN7V-51568 or Leave_GN7V-53833 or Leave_GN7V-54857 or Leave_GN7V-55031 or Leave_GN7V-55789 or Leave_GN7V-56301 or Leave_GN7V-59599 or Leave_GN7V-63976 or Leave_GN7V-64348

231. Leave R MANNITOL-1-PHOSPHATASE-RXN c
   Leave_MNXM2 + Leave_MNXM90126 -> Leave_MNXM615 + Leave_MNXM9  (cytosol)

232. Leave R MANNPGUANYLTRANGDP-RXN c
   Leave_MNXM82 + Leave_MNXM9 -> Leave_MNXM1 + Leave_MNXM30 + Leave_MNXM721  (cytosol)
   Genes: Leave_GN7V-64368 or Leave_GN7V-42813 or Leave_GN7V-51872 or Leave_GN7V-60188 or Leave_GN7V-53871 or Leave_GN7V-53190

233. Leave R RXN0-300 c
   Leave_MNXM1 + Leave_MNXM392 + Leave_MNXM6 -> Leave_MNXM189 + Leave_MNXM5  (cytosol)
   Genes: Leave_GN7V-45870

234. Leave R SAMDECARB-RXN c
   Leave_MNXM16 + Leave_MNXM1 -> Leave_MNXM13 + Leave_MNXM321  (cytosol)
   Genes: Leave_GN7V-40680 or Leave_GN7V-43102 or Leave_GN7V-54396 or Leave_GN7V-55877 or Leave_GN7V-56029 or Leave_GN7V-57214 or Leave_GN7V-57909 or Leave_GN7V-61051 or Leave_GN7V-63098

235. Leave R SPERMIDINESYN-RXN c
   Leave_MNXM118 + Leave_MNXM321 -> Leave_MNXM124 + Leave_MNXM150 + Leave_MNXM1  (cytosol)
   Genes: Leave_GN7V-65308 or Leave_GN7V-65683 or Leave_GN7V-41413 or Leave_GN7V-42307 or Leave_GN7V-42559 or Leave_GN7V-44195 or Leave_GN7V-48090 or Leave_GN7V-48134 or Leave_GN7V-49302 or Leave_GN7V-51363 or Leave_GN7V-52730 or Leave_GN7V-53492 or Leave_GN7V-56283 or Leave_GN7V-57492 or Leave_GN7V-58551 or Leave_GN7V-62656

236. Leave R RXN-12089 c
   Leave_MNXM124 + Leave_MNXM2 + Leave_MNXM4 -> Leave_MNXM118 + Leave_MNXM22 + Leave_MNXM493  (cytosol)
   Genes: Leave_GN7V-57491 or Leave_GN7V-57836 or Leave_GN7V-59157 or Leave_GN7V-56338 or Leave_GN7V-44932 or Leave_GN7V-43756 or Leave_GN7V-49764 or Leave_GN7V-60976 or Leave_GN7V-60836 or Leave_GN7V-47911 or Leave_GN7V-53484 or Leave_GN7V-41254 or Leave_GN7V-53025 or Leave_GN7V-40510 or Leave_GN7V-58466 or Leave_GN7V-46016 or Leave_GN7V-62231 or Leave_GN7V-59659 or Leave_GN7V-48571 or Leave_GN7V-60367 or Leave_GN7V-59372 or Leave_GN7V-64417

237. Leave R RXN-12332 c
   Leave_MNXM2 + Leave_MNXM493 + Leave_MNXM8 -> Leave_MNXM10 + Leave_MNXM144 + 2 Leave_MNXM1  (cytosol)
   Genes: Leave_GN7V-50376 or Leave_GN7V-48797

238. Leave R SERINE--TRNA-LIGASE-RXN c
   Leave_MNXM1 + Leave_MNXM3 + Leave_MNXM53 + Leave_MNXM91028 -> Leave_MNXM11 + Leave_MNXM14 + Leave_MNXM89803  (cytosol)
   Genes: Leave_GN7V-56926 or Leave_GN7V-44638 or Leave_GN7V-43547 or Leave_GN7V-42738

239. Leave R SULFATE-ADENYLYLTRANS-RXN c
   Leave_MNXM1 + Leave_MNXM3 + Leave_MNXM58 -> Leave_MNXM11 + Leave_MNXM287  (cytosol)
   Genes: Leave_GN7V-45513 or Leave_GN7V-49196 or Leave_GN7V-48687 or Leave_GN7V-45934

240. Leave R THI-P-SYN-RXN c
   Leave_MNXM1135 + Leave_MNXM1 + Leave_MNXM960 -> Leave_MNXM11 + Leave_MNXM662  (cytosol)
   Genes: Leave_GN7V-63291 or Leave_GN7V-44814 or Leave_GN7V-65539 or Leave_GN7V-66546 or Leave_GN7V-66623

241. Leave R RXNQT-4191 c
   Leave_MNXM2 + Leave_MNXM662 -> Leave_MNXM322 + Leave_MNXM9  (cytosol)

242. Leave R THIAMINASE-RXN c
   Leave_MNXM2 + Leave_MNXM322 -> Leave_MNXM1 + Leave_MNXM874 + Leave_MNXM962  (cytosol)
   Genes: Leave_GN7V-65490 or Leave_GN7V-66638

243. Leave R THREONINE--TRNA-LIGASE-RXN c
   Leave_MNXM142 + Leave_MNXM1 + Leave_MNXM3 + Leave_MNXM90883 -> Leave_MNXM11 + Leave_MNXM14 + Leave_MNXM167417  (cytosol)
   Genes: Leave_GN7V-64580 or Leave_GN7V-45962 or Leave_GN7V-54521 or Leave_GN7V-55657 or Leave_GN7V-63665

244. Leave R TRANS-CINNAMATE-4-MONOOXYGENASE-RXN c
   Leave_MNXM1 + Leave_MNXM438 + Leave_MNXM4 + Leave_MNXM6 -> Leave_MNXM2 + Leave_MNXM505 + Leave_MNXM5  (cytosol)
   Genes: Leave_GN7V-61551 or Leave_GN7V-46708 or Leave_GN7V-58916 or Leave_GN7V-59177

245. Leave R METHIONINE-GAMMA-LYASE-RXN c
   Leave_MNXM2 + Leave_MNXM61 -> Leave_MNXM159 + Leave_MNXM15 + Leave_MNXM652  (cytosol)
   Genes: Leave_GN7V-46373 or Leave_GN7V-57871 or Leave_GN7V-42135 or Leave_GN7V-64903 or Leave_GN7V-66305

246. Leave R METHYLTHIOADENOSINE-NUCLEOSIDASE-RXN c
   Leave_MNXM150 + Leave_MNXM2 -> Leave_MNXM1592 + Leave_MNXM168  (cytosol)
   Genes: Leave_GN7V-64960 or Leave_GN7V-67102 or Leave_GN7V-67172 or Leave_GN7V-67238 or Leave_GN7V-53658 or Leave_GN7V-59527 or Leave_GN7V-60132 or Leave_GN7V-60220